One subsystem of AGORA2 Bacillus subtilis subsp natto BEST195, a genome-scale metabolic model of Bacillus subtilis subsp natto BEST195, version 2.01: 18 reactions and 19 genes.

1. aconitase (half-reaction A, Citrate hydro-lyase), EC 4.2.1.3
   Citrate <=> cis-Aconitate + Water  (cytosol)
   Genes: BSNT_RS10255 and BSNT_RS10255
   MetaNetX MNXR443

2. aconitase (half-reaction B, Isocitrate hydro-lyase), EC 4.2.1.3
   cis-Aconitate + Water <=> Isocitrate  (cytosol)
   Genes: BSNT_RS10255 and BSNT_RS10255
   MetaNetX MNXR30609

3. isocitrate dehydrogenase NAD irreversible
   Isocitrate + Nicotinamide adenine dinucleotide => 2-Oxoglutarate + Carbon dioxide + Nicotinamide adenine dinucleotide - reduced  (cytosol)

4. 2-oxoglutarate dehydrogenase, EC 1.2.4.2
   2-Oxoglutarate + proton + Thiamine diphosphate => 3-Carboxy-1-hydroxypropyl-ThPP + Carbon dioxide  (cytosol)
   Genes: 645657.3.3023_12.peg or 645657.3.3024_11.peg
   MetaNetX MNXR70375

5. 3-Carboxy-1-hydroxypropyl-ThPP:lipoamide, EC 1.2.4.2
   3-Carboxy-1-hydroxypropyl-ThPP + lipoamide <=> S-Succinyldihydrolipoamide + Thiamine diphosphate  (cytosol)
   Genes: 645657.3.3023_12.peg or 645657.3.3024_11.peg
   MetaNetX MNXR79613

6. Isocitrate Dehydrogenase (NADP), EC 1.1.1.42
   Isocitrate + Nicotinamide adenine dinucleotide phosphate => 2-Oxoglutarate + Carbon dioxide + Nicotinamide adenine dinucleotide phosphate - reduced  (cytosol)
   Genes: 645657.3.3833_7.peg

7. Citrate Lyase, EC 4.1.3.6
   Citrate => Acetate + Oxaloacetate  (cytosol)
   Rhea 10763; KEGG R00362; MetaNetX MNXR96731

8. Malate Dehydrogenase, EC 1.1.1.299, 1.1.1.37
   L-malate + Nicotinamide adenine dinucleotide <=> proton + Nicotinamide adenine dinucleotide - reduced + Oxaloacetate  (cytosol)
   Genes: 645657.3.3832_38.peg
   Rhea 21435; KEGG R00342; MetaNetX MNXR101439

9. Oxaloacetate synthase, reversible, EC 2.3.3.1, 2.3.3.3, 4.1.3.7
   Citrate + Coenzyme A + proton <=> Acetyl-CoA + Water + Oxaloacetate  (cytosol)
   Genes: 645657.3.1903.peg or 645657.3.3834.peg
   MetaNetX MNXR1298

10. phosphoenolpyruvate carboxykinase, EC 4.1.1.49
   ATP + Oxaloacetate => ADP + Carbon dioxide + Phosphoenolpyruvate  (cytosol)
   Genes: 645657.3.3975_20.peg

11. succinate dehydrogenase, EC 1.3.5.2
   Flavin adenine dinucleotide oxidized + Succinate <=> Flavin adenine dinucleotide reduced + Fumarate  (cytosol)
   Genes: BSNT_RS14490 and BSNT_RS14495 and BSNT_RS14485
   MetaNetX MNXR82874

12. Fumarase, EC 4.2.1.2
   Fumarate + Water <=> L-malate  (cytosol)
   Genes: 645657.3.3523_36.peg or 645657.3.4272_36.peg
   Rhea 12463; KEGG R01082; MetaNetX MNXR99705

13. malic enzyme (NAD), EC 1.1.1.38
   L-malate + Nicotinamide adenine dinucleotide => Carbon dioxide + Nicotinamide adenine dinucleotide - reduced + Pyruvate  (cytosol)
   Genes: BSNT_RS15170 or BSNT_RS19715
   MetaNetX MNXR3470

14. succinate dehyrdogenase, EC 1.3.99.1
   Flavin adenine dinucleotide reduced + Ubiquinone-8 <=> Flavin adenine dinucleotide oxidized + Ubiquinol-8  (cytosol)
   Genes: (BSNT_RS14490 and BSNT_RS14485) or BSNT_RS14495
   MetaNetX MNXR84240

15. succinate dehydrogenase (irreversible), EC 1.3.5.2
   Ubiquinone-8 + Succinate => Fumarate + Ubiquinol-8  (cytosol)
   Genes: 645657.3.3761_28.peg or 645657.3.3763_32.peg
   MetaNetX MNXR69008

16. succinate dehydrogenase (irreversible) (menaquinone8)
   Menaquinone 8 + Succinate => Fumarate + Menaquinol 8  (cytosol)
   Genes: 645657.3.3761_28.peg or 645657.3.3763_32.peg

17. succinyl-CoA synthetase (ADP-forming), EC 6.2.1.5
   ATP + Coenzyme A + Succinate <=> ADP + hydrogenphosphate + Succinyl-CoA  (cytosol)
   Genes: 645657.3.2651_21.peg or 645657.3.2652_20.peg
   MetaNetX MNXR4958

18. succinyl-CoA:enzyme N6-(dihydrolipoyl)lysine S-succinyltransferase, irreversible
   dihydrolipoamide + Succinyl-CoA => S-Succinyldihydrolipoamide + Coenzyme A  (cytosol)
   Genes: 645657.3.3023_12.peg or 645657.3.3024_11.peg

Subsystem: Citric acid cycle